AGORA2 Salmonella enterica subsp enterica serovar Typhimurium str STm2: Valine, leucine, and isoleucine metabolism
Organism: Salmonella enterica subsp enterica serovar Typhimurium str STm2
36 reactions and 38 genes.

reaction | equation | compartment | EC | gene rule | PMID
ACOADH2: acyl-CoA dehydrogenase (Isobutiryl-CoA) | 2 isobutyryl-CoA(4-) + O2 => 2 2-Methylprop-2-enoyl-CoA + 2 Water | cytosol | 1.3.8.1 | B572_RS21125 | -
IBCOAMPO: 2-Methylpropanoyl-coa[c]:(acceptor) 2,3-oxidoreductase | Flavin adenine dinucleotide oxidized + isobutyryl-CoA(4-) <=> 2-Methylprop-2-enoyl-CoA + Flavin adenine dinucleotide reduced | cytosol | 1.3.8.1, 1.3.8.7, 1.3.99.12 | B572_RS15950 | -
ALAM: (2S)-alpha-Leucine 2,3-aminomutase | L-leucine <=> (3R)-beta-Leucine | cytosol | - | B572_RS12050 | -
DHAD1: dihydroxy-acid dehydratase (2,3-dihydroxy-3-methylbutanoate) | (R)-2,3-Dihydroxy-3-methylbutanoate => 3-methyl-2-oxobutanoate + Water | cytosol | 4.2.1.9 | 1218144.3.3628.peg or 1218144.3.4027.peg | -
3MOBS: 3-methyl-2-oxobutanoate synthase | 3-Carboxy-3-hydroxy-4-methylpentanoate + Coenzyme A + proton <=> 3-methyl-2-oxobutanoate + Acetyl-CoA + Water | cytosol | 2.3.3.13, 4.1.3.12 | 1218144.3.135.peg | -
VALTA: Valine Transaminase | 2-Oxoglutarate + L-valine <=> 3-methyl-2-oxobutanoate + L-glutamate | cytosol | 2.6.1.42, 2.6.1.6 | 1218144.3.4026_18.peg | -
VPAMTr: Valine-pyruvate aminotransferase, reversible | Pyruvate + L-valine <=> 3-methyl-2-oxobutanoate + L-alanine | cytosol | 2.6.1.66 | 1218144.3.3777.peg | -
ILETA: Isoleucine Transaminase | 2-Oxoglutarate + L-isoleucine <=> 3-methyl-2-oxopentanoate + L-glutamate | cytosol | 2.6.1.42 | 1218144.3.4026_18.peg | -
OIVD3: 2-oxoisovalerate dehydrogenase (acylating; 3-methyl-2-oxopentanoate) | 3-methyl-2-oxopentanoate + Coenzyme A + Nicotinamide adenine dinucleotide => 2-methylbutanoyl-CoA(4-) + Carbon dioxide + Nicotinamide adenine dinucleotide - reduced | cytosol | 1.2.1.25 | - | -
2MECOAOX: (S)-2-methylbutanoyl-coa[c]:acceptor 2,3-oxidoreductase | 2-methylbutanoyl-CoA(4-) + Flavin adenine dinucleotide oxidized <=> 2-methylcrotonoyl-CoA(4-) + Flavin adenine dinucleotide reduced | cytosol | 1.3.8.1, 1.3.8.7, 1.3.99.12 | B572_RS15950 | -
ACOAD20: (S)-2-methylbutanoyl-CoA:oxygen 2,3-oxidoreductase | 2 2-methylbutanoyl-CoA(4-) + O2 => 2 2-methylcrotonoyl-CoA(4-) + 2 Water | cytosol | 1.3.8.1 | B572_RS21125 | -
LEUTA: Leucine Transaminase | 2-Oxoglutarate + L-leucine <=> 4-methyl-2-oxopentanoate + L-glutamate | cytosol | 2.6.1.42, 2.6.1.6, 2.6.1.67 | 1218144.3.4026_18.peg | -
OIVD1r: 2-oxoisovalerate dehydrogenase (acylating; 4-methyl-2-oxopentaoate) | 4-methyl-2-oxopentanoate + Coenzyme A + Nicotinamide adenine dinucleotide <=> Carbon dioxide + Isovaleryl-CoA + Nicotinamide adenine dinucleotide - reduced | cytosol | 1.2.1.25 | - | -
ACOAD8: 3-Methylbutanoyl-CoA:(acceptor) 2,3-oxidoreductase | Flavin adenine dinucleotide oxidized + Isovaleryl-CoA <=> 3-methylbut-2-enoyl-CoA(4-) + Flavin adenine dinucleotide reduced | cytosol | 1.3.8.4 | WP_001742405.1 | -
HIBD: 3 hydroxyisobutyrate dehydrogenase | 3-hydroxy-2-methylpropanoate + Nicotinamide adenine dinucleotide => 2-methyl-3-oxopropanoate + proton + Nicotinamide adenine dinucleotide - reduced | cytosol | 1.1.1.31 | B572_RS18560 or B572_RS12460 | -
MMSAD1: methylmalonate-semialdehyde dehydrogenase | 2-methyl-3-oxopropanoate + Coenzyme A + Nicotinamide adenine dinucleotide => Carbon dioxide + Nicotinamide adenine dinucleotide - reduced + Propanoyl-CoA | cytosol | 1.2.1.27 | B572_RS06980 | -
IPMD2: (2R,3S)-3-methylmalate:NAD+ oxidoreductase | D-erythro-3-Methylmalate + Nicotinamide adenine dinucleotide => 2-Oxobutanoate + Carbon dioxide + Nicotinamide adenine dinucleotide - reduced | cytosol | - | 1218144.3.134.peg | -
ACHBPL: (S)-2-Aceto-2-hydroxybutanoate pyruvate-lyase (carboxylating) | 2-Oxobutanoate + Hydroxy ethyl Thiamin diphosphate <=> (S)-2-Aceto-2-hydroxybutanoate + Thiamine diphosphate | cytosol | 2.2.1.6 | 1218144.3.138_6.peg or 1218144.3.139_7.peg or 1218144.3.3918_7.peg or 1218144.3.3919_6.peg or 1218144.3.4024_6.peg or 1218144.3.4025_7.peg | -
2AHBUTI: (S)-2-Aceto-2-hydroxybutanoate isomerase | (S)-2-Aceto-2-hydroxybutanoate <=> (R)-3-Hydroxy-3-methyl-2-oxopentanoate | cytosol | 1.1.1.86, 5.4.99.3 | (B572_RS18945 or WP_000024948.1) or (B572_RS18945 or WP_000024948.1) | -
23DHMPO: (R)-2,3-Dihydroxy-3-methylpentanoate:NADP+ oxidoreductase | (R)-2,3-Dihydroxy-3-methylpentanoate + Nicotinamide adenine dinucleotide phosphate <=> (R)-3-Hydroxy-3-methyl-2-oxopentanoate + proton + Nicotinamide adenine dinucleotide phosphate - reduced | cytosol | 1.1.1.86 | (B572_RS18945 or WP_000024948.1) or (B572_RS18945 or WP_000024948.1) | -
KARA2: ketol-acid reductoisomerase (2-Acetolactate) | (S)-2-Aceto-2-hydroxybutanoate + proton + Nicotinamide adenine dinucleotide phosphate - reduced <=> (R)-2,3-Dihydroxy-3-methylpentanoate + Nicotinamide adenine dinucleotide phosphate | cytosol | 1.1.1.86 | 1218144.3.4032.peg | -
DHAD2: Dihydroxy-acid dehydratase (2,3-dihydroxy-3-methylpentanoate) | (R)-2,3-Dihydroxy-3-methylpentanoate => 3-methyl-2-oxopentanoate + Water | cytosol | 4.2.1.9 | 1218144.3.3628.peg or 1218144.3.4027.peg | -
ACLS_a: pyruvatethiamin diphosphate acetaldehydetransferase | proton + Pyruvate + Thiamine diphosphate => Carbon dioxide + Hydroxy ethyl Thiamin diphosphate | cytosol | 2.2.1.6 | B572_RS12560 or ((B572_RS13605 or B572_RS18985 or B572_RS03925) and (WP_001563086.1 or B572_RS03920 or B572_RS13600 or B572_RS18980)) or B572_RS13410 or B572_RS12560 | -
ACLS_b: 2-Acetolactate pyruvate-lyase (carboxylating) | (S)-2-Acetolactate + Thiamine diphosphate <=> Hydroxy ethyl Thiamin diphosphate + Pyruvate | cytosol | 2.2.1.6 | 1218144.3.138_6.peg or 1218144.3.139_7.peg or 1218144.3.3918_7.peg or 1218144.3.3919_6.peg or 1218144.3.4024_6.peg or 1218144.3.4025_7.peg | -
LPAMS: Lipoamide synthase | S-Acetyldihydrolipoamide + Thiamine diphosphate => Hydroxy ethyl Thiamin diphosphate + lipoamide | cytosol | 1.2.4.1 | B572_RS13410 | -
IPMDr: 3-isopropylmalate dehydrogenase (EC 1.1.1.85) | 3-Carboxy-2-hydroxy-4-methylpentanoate + Nicotinamide adenine dinucleotide <=> 3-Carboxy-4-methyl-2-oxopentanoate + proton + Nicotinamide adenine dinucleotide - reduced | cytosol | 1.1.1.85 | 1218144.3.134.peg | -
OMCDC: 2-Oxo-4-methyl-3-carboxypentanoate decarboxylation | 3-Carboxy-4-methyl-2-oxopentanoate + proton => 4-methyl-2-oxopentanoate + Carbon dioxide | cytosol | 1.1.1.85 | - | -
IPPMIa: 3-isopropylmalate dehydratase | 3-Carboxy-2-hydroxy-4-methylpentanoate <=> 2-Isopropylmaleate + Water | cytosol | 4.2.1.33 | 1218144.3.132_16.peg or 1218144.3.133_15.peg or 1218144.3.367_15.peg or 1218144.3.368_16.peg | -
IPPMIb: 2-isopropylmalate hydratase | 2-Isopropylmaleate + Water <=> 3-Carboxy-3-hydroxy-4-methylpentanoate | cytosol | 4.2.1.33 | 1218144.3.132_16.peg or 1218144.3.133_15.peg or 1218144.3.367_15.peg or 1218144.3.368_16.peg | -
KARA1: ketol-acid reductoisomerase (2,3-dihydroxy-3-methylbutanoate) | (R)-2,3-Dihydroxy-3-methylbutanoate + Nicotinamide adenine dinucleotide phosphate <=> (S)-2-Acetolactate + proton + Nicotinamide adenine dinucleotide phosphate - reduced | cytosol | 1.1.1.86 | 1218144.3.4032.peg | -
ALACI: (S)-2-Acetolactate isomerase | (S)-2-Acetolactate <=> 2-Oxo-3-hydroxyisovalerate | cytosol | 5.4.99.3, 1.1.1.86 | 1218144.3.4032.peg | -
KARA3: ketol-acid reductoisomerase (2,3-dihydroxy-3-methylbutanoate) | (R)-2,3-Dihydroxy-3-methylbutanoate + Nicotinamide adenine dinucleotide phosphate <=> 2-Oxo-3-hydroxyisovalerate + proton + Nicotinamide adenine dinucleotide phosphate - reduced | cytosol | 1.1.1.86 | 1218144.3.4032.peg | -
MACCOAT: 2-Methylacetyl-CoA thiolase | 2-methylacetoacetyl-CoA(4-) + Coenzyme A => Acetyl-CoA + Propanoyl-CoA | cytosol | 2.3.1.16 | B572_RS12465 or B572_RS18565 | -
MMCOAHL: (2R,3S)-2-methylmalyl-CoA hydro-lyase (2-methylfumaryl-CoA-forming) | L-erythro-3-Methylmalyl-CoA <=> Water + proton + Mesaconyl-CoA | cytosol | - | B572_RS18560 or B572_RS12460 | -
MMSAD2: methylmalonate-semialdehyde dehydrogenase (propanol) | Coenzyme A + Nicotinamide adenine dinucleotide + Propanal => proton + Nicotinamide adenine dinucleotide - reduced + Propanoyl-CoA | cytosol | 1.2.1.27 | B572_RS09320 | -
MMSAD3: methylmalonate-semialdehyde dehydrogenase (malonic semialdehyde) | Coenzyme A + 3-oxopropanoate + Nicotinamide adenine dinucleotide => Acetyl-CoA + Carbon dioxide + Nicotinamide adenine dinucleotide - reduced | cytosol | 1.2.1.27 | B572_RS06980 | -